A KEGG organism pathway
Organism: Methylobacterium sp. NMS14P (Prokaryotes > Bacteria > Alphaproteobacteria > Methylobacterium)
The steps and any description are KEGG's general ones. This genome's genes are matched to them by orthology.
Only part of this genome's gene assignments is listed here.

[Reactions]
  Penicillin => 6-Aminopenicillanate. Penicillin + H2O <=> Carboxylate + 6-Aminopenicillanate (R02170, EC 3.5.1.11). Catalysed by penicillin G amidase: LOK46_04755.
  Penicillin => Penicilloic acid. Penicillin + H2O <=> Penicilloic acid (R06363, EC 3.5.2.6). Catalysed by beta-lactamase class A: bla (LOK46_22250).

This pathway is Penicillin and cephalosporin biosynthesis - Methylobacterium sp. NMS14P.
KEGG pathway mens00311
Class: Metabolism > Biosynthesis of other secondary metabolites
